Transport in an organism or community that the file does not name (part 92 of 101)
Subsystem of modelKMX_HSA (edkerk/pcSecYeastSpecies), a genome-scale metabolic model of an organism or community that the file does not name. It holds 21474 reactions and 269 genes.
The model file names no subsystems; reactions are grouped by the subsystem or pathway that their identifiers have in BiGG, VMH, KEGG or MetaCyc, so a group may be only a fragment of its pathway.

- H+ [cytoplasm] + D-galactose [cytoplasm] → H+ [extracellular] + D-galactose [extracellular]. symport: D-galactose, H+ [e]<=>[c], encoded by KLMA_30607.
- H+ [extracellular] + D-galactose [extracellular] → H+ [cytoplasm] + D-galactose [cytoplasm]. symport: D-galactose, H+ [e]<=>[c], encoded by KLMA_60180.
- H+ [cytoplasm] + D-galactose [cytoplasm] → H+ [extracellular] + D-galactose [extracellular]. symport: D-galactose, H+ [e]<=>[c], encoded by KLMA_60180.
- H+ [extracellular] + D-galactose [extracellular] → H+ [cytoplasm] + D-galactose [cytoplasm]. symport: D-galactose, H+ [e]<=>[c], encoded by KLMA_70145.
- H+ [cytoplasm] + D-galactose [cytoplasm] → H+ [extracellular] + D-galactose [extracellular]. symport: D-galactose, H+ [e]<=>[c], encoded by KLMA_70145.
- H+ [extracellular] + D-galactose [extracellular] → H+ [cytoplasm] + D-galactose [cytoplasm]. symport: D-galactose, H+ [e]<=>[c], encoded by KLMA_80101.
- H+ [cytoplasm] + D-galactose [cytoplasm] → H+ [extracellular] + D-galactose [extracellular]. symport: D-galactose, H+ [e]<=>[c], encoded by KLMA_80101.
- H+ [extracellular] + D-galactose [extracellular] → H+ [cytoplasm] + D-galactose [cytoplasm]. symport: D-galactose, H+ [e]<=>[c], encoded by KLMA_10546.
- H+ [cytoplasm] + D-galactose [cytoplasm] → H+ [extracellular] + D-galactose [extracellular]. symport: D-galactose, H+ [e]<=>[c], encoded by KLMA_10546.
- H+ [extracellular] + D-galactose [extracellular] → H+ [cytoplasm] + D-galactose [cytoplasm]. symport: D-galactose, H+ [e]<=>[c], encoded by KLMA_10547.
- H+ [cytoplasm] + D-galactose [cytoplasm] → H+ [extracellular] + D-galactose [extracellular]. symport: D-galactose, H+ [e]<=>[c], encoded by KLMA_10547.
- H+ [extracellular] + D-galactose [extracellular] → H+ [cytoplasm] + D-galactose [cytoplasm]. symport: D-galactose, H+ [e]<=>[c], encoded by KLMA_50032.
- H+ [cytoplasm] + D-galactose [cytoplasm] → H+ [extracellular] + D-galactose [extracellular]. symport: D-galactose, H+ [e]<=>[c], encoded by KLMA_50032.
- H+ [extracellular] + D-galactose [extracellular] → H+ [cytoplasm] + D-galactose [cytoplasm]. symport: D-galactose, H+ [e]<=>[c], encoded by KLMA_80389.
- H+ [cytoplasm] + D-galactose [cytoplasm] → H+ [extracellular] + D-galactose [extracellular]. symport: D-galactose, H+ [e]<=>[c], encoded by KLMA_80389.
- H+ [extracellular] + D-galactose [extracellular] → H+ [cytoplasm] + D-galactose [cytoplasm]. symport: D-galactose, H+ [e]<=>[c], encoded by KLMA_70003.
- H+ [cytoplasm] + D-galactose [cytoplasm] → H+ [extracellular] + D-galactose [extracellular]. symport: D-galactose, H+ [e]<=>[c], encoded by KLMA_70003.
- H+ [extracellular] + D-galactose [extracellular] → H+ [cytoplasm] + D-galactose [cytoplasm]. symport: D-galactose, H+ [e]<=>[c], encoded by KLMA_80273.
- H+ [cytoplasm] + D-galactose [cytoplasm] → H+ [extracellular] + D-galactose [extracellular]. symport: D-galactose, H+ [e]<=>[c], encoded by KLMA_80273.
- H+ [extracellular] + D-galactose [extracellular] → H+ [cytoplasm] + D-galactose [cytoplasm]. symport: D-galactose, H+ [e]<=>[c], encoded by KLMA_50360.
- H+ [cytoplasm] + D-galactose [cytoplasm] → H+ [extracellular] + D-galactose [extracellular]. symport: D-galactose, H+ [e]<=>[c], encoded by KLMA_50360.
- H+ [extracellular] + D-galactose [extracellular] → H+ [cytoplasm] + D-galactose [cytoplasm]. symport: D-galactose, H+ [e]<=>[c], encoded by KLMA_50361.
- H+ [cytoplasm] + D-galactose [cytoplasm] → H+ [extracellular] + D-galactose [extracellular]. symport: D-galactose, H+ [e]<=>[c], encoded by KLMA_50361.
- D-galactose [extracellular] → D-galactose [cytoplasm]. diffusion: D-galactose [e]<=>[c], encoded by KLMA_50362.
- D-galactose [cytoplasm] → D-galactose [extracellular]. diffusion: D-galactose [e]<=>[c], encoded by KLMA_50362.
- D-galactose [extracellular] → D-galactose [cytoplasm]. diffusion: D-galactose [e]<=>[c], encoded by KLMA_20402.
- D-galactose [cytoplasm] → D-galactose [extracellular]. diffusion: D-galactose [e]<=>[c], encoded by KLMA_20402.
- D-galactose [extracellular] → D-galactose [cytoplasm]. diffusion: D-galactose [e]<=>[c], encoded by KLMA_20580.
- D-galactose [cytoplasm] → D-galactose [extracellular]. diffusion: D-galactose [e]<=>[c], encoded by KLMA_20580.
- D-galactose [extracellular] → D-galactose [cytoplasm]. diffusion: D-galactose [e]<=>[c], encoded by KLMA_70050.
- D-galactose [cytoplasm] → D-galactose [extracellular]. diffusion: D-galactose [e]<=>[c], encoded by KLMA_70050.
- D-galactose [extracellular] → D-galactose [cytoplasm]. diffusion: D-galactose [e]<=>[c], encoded by KLMA_20830.
- D-galactose [cytoplasm] → D-galactose [extracellular]. diffusion: D-galactose [e]<=>[c], encoded by KLMA_20830.
- D-galactose [extracellular] → D-galactose [cytoplasm]. diffusion: D-galactose [e]<=>[c], encoded by KLMA_30010.
- D-galactose [cytoplasm] → D-galactose [extracellular]. diffusion: D-galactose [e]<=>[c], encoded by KLMA_30010.
- D-galactose [extracellular] → D-galactose [cytoplasm]. diffusion: D-galactose [e]<=>[c], encoded by KLMA_30728.
- D-galactose [cytoplasm] → D-galactose [extracellular]. diffusion: D-galactose [e]<=>[c], encoded by KLMA_30728.
- D-galactose [extracellular] → D-galactose [cytoplasm]. diffusion: D-galactose [e]<=>[c], encoded by KLMA_80005.
- D-galactose [cytoplasm] → D-galactose [extracellular]. diffusion: D-galactose [e]<=>[c], encoded by KLMA_80005.
- D-galactose [extracellular] → D-galactose [cytoplasm]. diffusion: D-galactose [e]<=>[c], encoded by KLMA_20638.
- D-galactose [cytoplasm] → D-galactose [extracellular]. diffusion: D-galactose [e]<=>[c], encoded by KLMA_20638.
- D-galactose [extracellular] → D-galactose [cytoplasm]. diffusion: D-galactose [e]<=>[c], encoded by KLMA_50363.
- D-galactose [cytoplasm] → D-galactose [extracellular]. diffusion: D-galactose [e]<=>[c], encoded by KLMA_50363.
- D-galactose [extracellular] → D-galactose [cytoplasm]. diffusion: D-galactose [e]<=>[c], encoded by KLMA_10545.
- D-galactose [cytoplasm] → D-galactose [extracellular]. diffusion: D-galactose [e]<=>[c], encoded by KLMA_10545.
- D-galactose [extracellular] → D-galactose [cytoplasm]. diffusion: D-galactose [e]<=>[c], encoded by KLMA_50364.
- D-galactose [cytoplasm] → D-galactose [extracellular]. diffusion: D-galactose [e]<=>[c], encoded by KLMA_50364.
- D-galactose [extracellular] → D-galactose [cytoplasm]. diffusion: D-galactose [e]<=>[c], encoded by KLMA_60507.
- D-galactose [cytoplasm] → D-galactose [extracellular]. diffusion: D-galactose [e]<=>[c], encoded by KLMA_60507.
- D-galactose [extracellular] → D-galactose [cytoplasm]. diffusion: D-galactose [e]<=>[c], encoded by KLMA_30607.
- D-galactose [cytoplasm] → D-galactose [extracellular]. diffusion: D-galactose [e]<=>[c], encoded by KLMA_30607.
- D-galactose [extracellular] → D-galactose [cytoplasm]. diffusion: D-galactose [e]<=>[c], encoded by KLMA_60180.
- D-galactose [cytoplasm] → D-galactose [extracellular]. diffusion: D-galactose [e]<=>[c], encoded by KLMA_60180.
- D-galactose [extracellular] → D-galactose [cytoplasm]. diffusion: D-galactose [e]<=>[c], encoded by KLMA_70145.
- D-galactose [cytoplasm] → D-galactose [extracellular]. diffusion: D-galactose [e]<=>[c], encoded by KLMA_70145.
- D-galactose [extracellular] → D-galactose [cytoplasm]. diffusion: D-galactose [e]<=>[c], encoded by KLMA_80101.
- D-galactose [cytoplasm] → D-galactose [extracellular]. diffusion: D-galactose [e]<=>[c], encoded by KLMA_80101.
- D-galactose [extracellular] → D-galactose [cytoplasm]. diffusion: D-galactose [e]<=>[c], encoded by KLMA_10546.
- D-galactose [cytoplasm] → D-galactose [extracellular]. diffusion: D-galactose [e]<=>[c], encoded by KLMA_10546.
- D-galactose [extracellular] → D-galactose [cytoplasm]. diffusion: D-galactose [e]<=>[c], encoded by KLMA_10547.
- D-galactose [cytoplasm] → D-galactose [extracellular]. diffusion: D-galactose [e]<=>[c], encoded by KLMA_10547.
- D-galactose [extracellular] → D-galactose [cytoplasm]. diffusion: D-galactose [e]<=>[c], encoded by KLMA_50032.
- D-galactose [cytoplasm] → D-galactose [extracellular]. diffusion: D-galactose [e]<=>[c], encoded by KLMA_50032.
- D-galactose [extracellular] → D-galactose [cytoplasm]. diffusion: D-galactose [e]<=>[c], encoded by KLMA_80389.
- D-galactose [cytoplasm] → D-galactose [extracellular]. diffusion: D-galactose [e]<=>[c], encoded by KLMA_80389.
- D-galactose [extracellular] → D-galactose [cytoplasm]. diffusion: D-galactose [e]<=>[c], encoded by KLMA_70003.
- D-galactose [cytoplasm] → D-galactose [extracellular]. diffusion: D-galactose [e]<=>[c], encoded by KLMA_70003.
- D-galactose [extracellular] → D-galactose [cytoplasm]. diffusion: D-galactose [e]<=>[c], encoded by KLMA_80273.
- D-galactose [cytoplasm] → D-galactose [extracellular]. diffusion: D-galactose [e]<=>[c], encoded by KLMA_80273.
- D-galactose [extracellular] → D-galactose [cytoplasm]. diffusion: D-galactose [e]<=>[c], encoded by KLMA_50360.
- D-galactose [cytoplasm] → D-galactose [extracellular]. diffusion: D-galactose [e]<=>[c], encoded by KLMA_50360.
- D-galactose [extracellular] → D-galactose [cytoplasm]. diffusion: D-galactose [e]<=>[c], encoded by KLMA_50361.
- D-galactose [cytoplasm] → D-galactose [extracellular]. diffusion: D-galactose [e]<=>[c], encoded by KLMA_50361.
- H+ [extracellular] + D-glucose [extracellular] → H+ [cytoplasm] + D-glucose [cytoplasm]. symport: D-glucose, H+ [e]<=>[c], encoded by KLMA_50362.
- H+ [cytoplasm] + D-glucose [cytoplasm] → H+ [extracellular] + D-glucose [extracellular]. symport: D-glucose, H+ [e]<=>[c], encoded by KLMA_50362.
- H+ [extracellular] + D-glucose [extracellular] → H+ [cytoplasm] + D-glucose [cytoplasm]. symport: D-glucose, H+ [e]<=>[c], encoded by KLMA_20402.
- H+ [cytoplasm] + D-glucose [cytoplasm] → H+ [extracellular] + D-glucose [extracellular]. symport: D-glucose, H+ [e]<=>[c], encoded by KLMA_20402.
- H+ [extracellular] + D-glucose [extracellular] → H+ [cytoplasm] + D-glucose [cytoplasm]. symport: D-glucose, H+ [e]<=>[c], encoded by KLMA_20580.
- H+ [cytoplasm] + D-glucose [cytoplasm] → H+ [extracellular] + D-glucose [extracellular]. symport: D-glucose, H+ [e]<=>[c], encoded by KLMA_20580.
- H+ [extracellular] + D-glucose [extracellular] → H+ [cytoplasm] + D-glucose [cytoplasm]. symport: D-glucose, H+ [e]<=>[c], encoded by KLMA_70050.
- H+ [cytoplasm] + D-glucose [cytoplasm] → H+ [extracellular] + D-glucose [extracellular]. symport: D-glucose, H+ [e]<=>[c], encoded by KLMA_70050.
- H+ [extracellular] + D-glucose [extracellular] → H+ [cytoplasm] + D-glucose [cytoplasm]. symport: D-glucose, H+ [e]<=>[c], encoded by KLMA_20830.
- H+ [cytoplasm] + D-glucose [cytoplasm] → H+ [extracellular] + D-glucose [extracellular]. symport: D-glucose, H+ [e]<=>[c], encoded by KLMA_20830.
- H+ [extracellular] + D-glucose [extracellular] → H+ [cytoplasm] + D-glucose [cytoplasm]. symport: D-glucose, H+ [e]<=>[c], encoded by KLMA_30010.
- H+ [cytoplasm] + D-glucose [cytoplasm] → H+ [extracellular] + D-glucose [extracellular]. symport: D-glucose, H+ [e]<=>[c], encoded by KLMA_30010.
- H+ [extracellular] + D-glucose [extracellular] → H+ [cytoplasm] + D-glucose [cytoplasm]. symport: D-glucose, H+ [e]<=>[c], encoded by KLMA_30728.
- H+ [cytoplasm] + D-glucose [cytoplasm] → H+ [extracellular] + D-glucose [extracellular]. symport: D-glucose, H+ [e]<=>[c], encoded by KLMA_30728.
- H+ [extracellular] + D-glucose [extracellular] → H+ [cytoplasm] + D-glucose [cytoplasm]. symport: D-glucose, H+ [e]<=>[c], encoded by KLMA_80005.
- H+ [cytoplasm] + D-glucose [cytoplasm] → H+ [extracellular] + D-glucose [extracellular]. symport: D-glucose, H+ [e]<=>[c], encoded by KLMA_80005.
- H+ [extracellular] + D-glucose [extracellular] → H+ [cytoplasm] + D-glucose [cytoplasm]. symport: D-glucose, H+ [e]<=>[c], encoded by KLMA_20638.
- H+ [cytoplasm] + D-glucose [cytoplasm] → H+ [extracellular] + D-glucose [extracellular]. symport: D-glucose, H+ [e]<=>[c], encoded by KLMA_20638.
- H+ [extracellular] + D-glucose [extracellular] → H+ [cytoplasm] + D-glucose [cytoplasm]. symport: D-glucose, H+ [e]<=>[c], encoded by KLMA_50363.
- H+ [cytoplasm] + D-glucose [cytoplasm] → H+ [extracellular] + D-glucose [extracellular]. symport: D-glucose, H+ [e]<=>[c], encoded by KLMA_50363.
- H+ [extracellular] + D-glucose [extracellular] → H+ [cytoplasm] + D-glucose [cytoplasm]. symport: D-glucose, H+ [e]<=>[c], encoded by KLMA_10545.
- H+ [cytoplasm] + D-glucose [cytoplasm] → H+ [extracellular] + D-glucose [extracellular]. symport: D-glucose, H+ [e]<=>[c], encoded by KLMA_10545.
- H+ [extracellular] + D-glucose [extracellular] → H+ [cytoplasm] + D-glucose [cytoplasm]. symport: D-glucose, H+ [e]<=>[c], encoded by KLMA_50364.
- H+ [cytoplasm] + D-glucose [cytoplasm] → H+ [extracellular] + D-glucose [extracellular]. symport: D-glucose, H+ [e]<=>[c], encoded by KLMA_50364.
- H+ [extracellular] + D-glucose [extracellular] → H+ [cytoplasm] + D-glucose [cytoplasm]. symport: D-glucose, H+ [e]<=>[c], encoded by KLMA_60507.
- H+ [cytoplasm] + D-glucose [cytoplasm] → H+ [extracellular] + D-glucose [extracellular]. symport: D-glucose, H+ [e]<=>[c], encoded by KLMA_60507.
- H+ [extracellular] + D-glucose [extracellular] → H+ [cytoplasm] + D-glucose [cytoplasm]. symport: D-glucose, H+ [e]<=>[c], encoded by KLMA_30607.
- H+ [cytoplasm] + D-glucose [cytoplasm] → H+ [extracellular] + D-glucose [extracellular]. symport: D-glucose, H+ [e]<=>[c], encoded by KLMA_30607.
- H+ [extracellular] + D-glucose [extracellular] → H+ [cytoplasm] + D-glucose [cytoplasm]. symport: D-glucose, H+ [e]<=>[c], encoded by KLMA_60180.
- H+ [cytoplasm] + D-glucose [cytoplasm] → H+ [extracellular] + D-glucose [extracellular]. symport: D-glucose, H+ [e]<=>[c], encoded by KLMA_60180.
- H+ [extracellular] + D-glucose [extracellular] → H+ [cytoplasm] + D-glucose [cytoplasm]. symport: D-glucose, H+ [e]<=>[c], encoded by KLMA_70145.
- H+ [cytoplasm] + D-glucose [cytoplasm] → H+ [extracellular] + D-glucose [extracellular]. symport: D-glucose, H+ [e]<=>[c], encoded by KLMA_70145.
- H+ [extracellular] + D-glucose [extracellular] → H+ [cytoplasm] + D-glucose [cytoplasm]. symport: D-glucose, H+ [e]<=>[c], encoded by KLMA_80101.
- H+ [cytoplasm] + D-glucose [cytoplasm] → H+ [extracellular] + D-glucose [extracellular]. symport: D-glucose, H+ [e]<=>[c], encoded by KLMA_80101.
- H+ [extracellular] + D-glucose [extracellular] → H+ [cytoplasm] + D-glucose [cytoplasm]. symport: D-glucose, H+ [e]<=>[c], encoded by KLMA_10546.
- H+ [cytoplasm] + D-glucose [cytoplasm] → H+ [extracellular] + D-glucose [extracellular]. symport: D-glucose, H+ [e]<=>[c], encoded by KLMA_10546.
- H+ [extracellular] + D-glucose [extracellular] → H+ [cytoplasm] + D-glucose [cytoplasm]. symport: D-glucose, H+ [e]<=>[c], encoded by KLMA_10547.
- H+ [cytoplasm] + D-glucose [cytoplasm] → H+ [extracellular] + D-glucose [extracellular]. symport: D-glucose, H+ [e]<=>[c], encoded by KLMA_10547.
- H+ [extracellular] + D-glucose [extracellular] → H+ [cytoplasm] + D-glucose [cytoplasm]. symport: D-glucose, H+ [e]<=>[c], encoded by KLMA_50032.
- H+ [cytoplasm] + D-glucose [cytoplasm] → H+ [extracellular] + D-glucose [extracellular]. symport: D-glucose, H+ [e]<=>[c], encoded by KLMA_50032.
- H+ [extracellular] + D-glucose [extracellular] → H+ [cytoplasm] + D-glucose [cytoplasm]. symport: D-glucose, H+ [e]<=>[c], encoded by KLMA_80389.
- H+ [cytoplasm] + D-glucose [cytoplasm] → H+ [extracellular] + D-glucose [extracellular]. symport: D-glucose, H+ [e]<=>[c], encoded by KLMA_80389.
- H+ [extracellular] + D-glucose [extracellular] → H+ [cytoplasm] + D-glucose [cytoplasm]. symport: D-glucose, H+ [e]<=>[c], encoded by KLMA_70003.
- H+ [cytoplasm] + D-glucose [cytoplasm] → H+ [extracellular] + D-glucose [extracellular]. symport: D-glucose, H+ [e]<=>[c], encoded by KLMA_70003.
- H+ [extracellular] + D-glucose [extracellular] → H+ [cytoplasm] + D-glucose [cytoplasm]. symport: D-glucose, H+ [e]<=>[c], encoded by KLMA_80273.
- H+ [cytoplasm] + D-glucose [cytoplasm] → H+ [extracellular] + D-glucose [extracellular]. symport: D-glucose, H+ [e]<=>[c], encoded by KLMA_80273.
- H+ [extracellular] + D-glucose [extracellular] → H+ [cytoplasm] + D-glucose [cytoplasm]. symport: D-glucose, H+ [e]<=>[c], encoded by KLMA_50360.
- H+ [cytoplasm] + D-glucose [cytoplasm] → H+ [extracellular] + D-glucose [extracellular]. symport: D-glucose, H+ [e]<=>[c], encoded by KLMA_50360.
- H+ [extracellular] + D-glucose [extracellular] → H+ [cytoplasm] + D-glucose [cytoplasm]. symport: D-glucose, H+ [e]<=>[c], encoded by KLMA_50361.
- H+ [cytoplasm] + D-glucose [cytoplasm] → H+ [extracellular] + D-glucose [extracellular]. symport: D-glucose, H+ [e]<=>[c], encoded by KLMA_50361.
- D-glucose [extracellular] → D-glucose [cytoplasm]. diffusion: D-glucose [e]<=>[c], encoded by KLMA_50362.
- D-glucose [cytoplasm] → D-glucose [extracellular]. diffusion: D-glucose [e]<=>[c], encoded by KLMA_50362.
- D-glucose [extracellular] → D-glucose [cytoplasm]. diffusion: D-glucose [e]<=>[c], encoded by KLMA_20402.
- D-glucose [cytoplasm] → D-glucose [extracellular]. diffusion: D-glucose [e]<=>[c], encoded by KLMA_20402.
- D-glucose [extracellular] → D-glucose [cytoplasm]. diffusion: D-glucose [e]<=>[c], encoded by KLMA_20580.
- D-glucose [cytoplasm] → D-glucose [extracellular]. diffusion: D-glucose [e]<=>[c], encoded by KLMA_20580.
- D-glucose [extracellular] → D-glucose [cytoplasm]. diffusion: D-glucose [e]<=>[c], encoded by KLMA_70050.
- D-glucose [cytoplasm] → D-glucose [extracellular]. diffusion: D-glucose [e]<=>[c], encoded by KLMA_70050.
- D-glucose [extracellular] → D-glucose [cytoplasm]. diffusion: D-glucose [e]<=>[c], encoded by KLMA_20830.
- D-glucose [cytoplasm] → D-glucose [extracellular]. diffusion: D-glucose [e]<=>[c], encoded by KLMA_20830.
- D-glucose [extracellular] → D-glucose [cytoplasm]. diffusion: D-glucose [e]<=>[c], encoded by KLMA_30010.
- D-glucose [cytoplasm] → D-glucose [extracellular]. diffusion: D-glucose [e]<=>[c], encoded by KLMA_30010.
- D-glucose [extracellular] → D-glucose [cytoplasm]. diffusion: D-glucose [e]<=>[c], encoded by KLMA_30728.
- D-glucose [cytoplasm] → D-glucose [extracellular]. diffusion: D-glucose [e]<=>[c], encoded by KLMA_30728.
- D-glucose [extracellular] → D-glucose [cytoplasm]. diffusion: D-glucose [e]<=>[c], encoded by KLMA_80005.
- D-glucose [cytoplasm] → D-glucose [extracellular]. diffusion: D-glucose [e]<=>[c], encoded by KLMA_80005.
- D-glucose [extracellular] → D-glucose [cytoplasm]. diffusion: D-glucose [e]<=>[c], encoded by KLMA_20638.
- D-glucose [cytoplasm] → D-glucose [extracellular]. diffusion: D-glucose [e]<=>[c], encoded by KLMA_20638.
- D-glucose [extracellular] → D-glucose [cytoplasm]. diffusion: D-glucose [e]<=>[c], encoded by KLMA_50363.
- D-glucose [cytoplasm] → D-glucose [extracellular]. diffusion: D-glucose [e]<=>[c], encoded by KLMA_50363.
- D-glucose [extracellular] → D-glucose [cytoplasm]. diffusion: D-glucose [e]<=>[c], encoded by KLMA_10545.
- D-glucose [cytoplasm] → D-glucose [extracellular]. diffusion: D-glucose [e]<=>[c], encoded by KLMA_10545.
- D-glucose [extracellular] → D-glucose [cytoplasm]. diffusion: D-glucose [e]<=>[c], encoded by KLMA_50364.
- D-glucose [cytoplasm] → D-glucose [extracellular]. diffusion: D-glucose [e]<=>[c], encoded by KLMA_50364.
- D-glucose [extracellular] → D-glucose [cytoplasm]. diffusion: D-glucose [e]<=>[c], encoded by KLMA_60507.
- D-glucose [cytoplasm] → D-glucose [extracellular]. diffusion: D-glucose [e]<=>[c], encoded by KLMA_60507.
- D-glucose [extracellular] → D-glucose [cytoplasm]. diffusion: D-glucose [e]<=>[c], encoded by KLMA_30607.
- D-glucose [cytoplasm] → D-glucose [extracellular]. diffusion: D-glucose [e]<=>[c], encoded by KLMA_30607.
- D-glucose [extracellular] → D-glucose [cytoplasm]. diffusion: D-glucose [e]<=>[c], encoded by KLMA_60180.
- D-glucose [cytoplasm] → D-glucose [extracellular]. diffusion: D-glucose [e]<=>[c], encoded by KLMA_60180.
- D-glucose [extracellular] → D-glucose [cytoplasm]. diffusion: D-glucose [e]<=>[c], encoded by KLMA_40096.
- D-glucose [cytoplasm] → D-glucose [extracellular]. diffusion: D-glucose [e]<=>[c], encoded by KLMA_40096.
- D-glucose [extracellular] → D-glucose [cytoplasm]. diffusion: D-glucose [e]<=>[c], encoded by KLMA_20544.
- D-glucose [cytoplasm] → D-glucose [extracellular]. diffusion: D-glucose [e]<=>[c], encoded by KLMA_20544.
- D-glucose [extracellular] → D-glucose [cytoplasm]. diffusion: D-glucose [e]<=>[c], encoded by KLMA_70145.
- D-glucose [cytoplasm] → D-glucose [extracellular]. diffusion: D-glucose [e]<=>[c], encoded by KLMA_70145.
- D-glucose [extracellular] → D-glucose [cytoplasm]. diffusion: D-glucose [e]<=>[c], encoded by KLMA_80101.
- D-glucose [cytoplasm] → D-glucose [extracellular]. diffusion: D-glucose [e]<=>[c], encoded by KLMA_80101.
- D-glucose [extracellular] → D-glucose [cytoplasm]. diffusion: D-glucose [e]<=>[c], encoded by KLMA_10546.
- D-glucose [cytoplasm] → D-glucose [extracellular]. diffusion: D-glucose [e]<=>[c], encoded by KLMA_10546.
- D-glucose [extracellular] → D-glucose [cytoplasm]. diffusion: D-glucose [e]<=>[c], encoded by KLMA_10547.
- D-glucose [cytoplasm] → D-glucose [extracellular]. diffusion: D-glucose [e]<=>[c], encoded by KLMA_10547.
- D-glucose [extracellular] → D-glucose [cytoplasm]. diffusion: D-glucose [e]<=>[c], encoded by KLMA_50032.
- D-glucose [cytoplasm] → D-glucose [extracellular]. diffusion: D-glucose [e]<=>[c], encoded by KLMA_50032.
- D-glucose [extracellular] → D-glucose [cytoplasm]. diffusion: D-glucose [e]<=>[c], encoded by KLMA_80389.
- D-glucose [cytoplasm] → D-glucose [extracellular]. diffusion: D-glucose [e]<=>[c], encoded by KLMA_80389.
- D-glucose [extracellular] → D-glucose [cytoplasm]. diffusion: D-glucose [e]<=>[c], encoded by KLMA_70003.
- D-glucose [cytoplasm] → D-glucose [extracellular]. diffusion: D-glucose [e]<=>[c], encoded by KLMA_70003.
- D-glucose [extracellular] → D-glucose [cytoplasm]. diffusion: D-glucose [e]<=>[c], encoded by KLMA_80273.
- D-glucose [cytoplasm] → D-glucose [extracellular]. diffusion: D-glucose [e]<=>[c], encoded by KLMA_80273.
- D-glucose [extracellular] → D-glucose [cytoplasm]. diffusion: D-glucose [e]<=>[c], encoded by KLMA_50360.
- D-glucose [cytoplasm] → D-glucose [extracellular]. diffusion: D-glucose [e]<=>[c], encoded by KLMA_50360.
- D-glucose [extracellular] → D-glucose [cytoplasm]. diffusion: D-glucose [e]<=>[c], encoded by KLMA_50361.
- D-glucose [cytoplasm] → D-glucose [extracellular]. diffusion: D-glucose [e]<=>[c], encoded by KLMA_50361.
- H+ [extracellular] + D-mannose [extracellular] → H+ [cytoplasm] + D-mannose [cytoplasm]. symport: D-mannose, H+ [e]<=>[c], encoded by KLMA_50362.
- H+ [cytoplasm] + D-mannose [cytoplasm] → H+ [extracellular] + D-mannose [extracellular]. symport: D-mannose, H+ [e]<=>[c], encoded by KLMA_50362.
- H+ [extracellular] + D-mannose [extracellular] → H+ [cytoplasm] + D-mannose [cytoplasm]. symport: D-mannose, H+ [e]<=>[c], encoded by KLMA_20402.
- H+ [cytoplasm] + D-mannose [cytoplasm] → H+ [extracellular] + D-mannose [extracellular]. symport: D-mannose, H+ [e]<=>[c], encoded by KLMA_20402.
- H+ [extracellular] + D-mannose [extracellular] → H+ [cytoplasm] + D-mannose [cytoplasm]. symport: D-mannose, H+ [e]<=>[c], encoded by KLMA_20580.
- H+ [cytoplasm] + D-mannose [cytoplasm] → H+ [extracellular] + D-mannose [extracellular]. symport: D-mannose, H+ [e]<=>[c], encoded by KLMA_20580.
- H+ [extracellular] + D-mannose [extracellular] → H+ [cytoplasm] + D-mannose [cytoplasm]. symport: D-mannose, H+ [e]<=>[c], encoded by KLMA_70050.
- H+ [cytoplasm] + D-mannose [cytoplasm] → H+ [extracellular] + D-mannose [extracellular]. symport: D-mannose, H+ [e]<=>[c], encoded by KLMA_70050.
- H+ [extracellular] + D-mannose [extracellular] → H+ [cytoplasm] + D-mannose [cytoplasm]. symport: D-mannose, H+ [e]<=>[c], encoded by KLMA_20830.
- H+ [cytoplasm] + D-mannose [cytoplasm] → H+ [extracellular] + D-mannose [extracellular]. symport: D-mannose, H+ [e]<=>[c], encoded by KLMA_20830.
- H+ [extracellular] + D-mannose [extracellular] → H+ [cytoplasm] + D-mannose [cytoplasm]. symport: D-mannose, H+ [e]<=>[c], encoded by KLMA_30010.
- H+ [cytoplasm] + D-mannose [cytoplasm] → H+ [extracellular] + D-mannose [extracellular]. symport: D-mannose, H+ [e]<=>[c], encoded by KLMA_30010.
- H+ [extracellular] + D-mannose [extracellular] → H+ [cytoplasm] + D-mannose [cytoplasm]. symport: D-mannose, H+ [e]<=>[c], encoded by KLMA_30728.
- H+ [cytoplasm] + D-mannose [cytoplasm] → H+ [extracellular] + D-mannose [extracellular]. symport: D-mannose, H+ [e]<=>[c], encoded by KLMA_30728.
- H+ [extracellular] + D-mannose [extracellular] → H+ [cytoplasm] + D-mannose [cytoplasm]. symport: D-mannose, H+ [e]<=>[c], encoded by KLMA_80005.
- H+ [cytoplasm] + D-mannose [cytoplasm] → H+ [extracellular] + D-mannose [extracellular]. symport: D-mannose, H+ [e]<=>[c], encoded by KLMA_80005.
- H+ [extracellular] + D-mannose [extracellular] → H+ [cytoplasm] + D-mannose [cytoplasm]. symport: D-mannose, H+ [e]<=>[c], encoded by KLMA_20638.
- H+ [cytoplasm] + D-mannose [cytoplasm] → H+ [extracellular] + D-mannose [extracellular]. symport: D-mannose, H+ [e]<=>[c], encoded by KLMA_20638.
- H+ [extracellular] + D-mannose [extracellular] → H+ [cytoplasm] + D-mannose [cytoplasm]. symport: D-mannose, H+ [e]<=>[c], encoded by KLMA_50363.
- H+ [cytoplasm] + D-mannose [cytoplasm] → H+ [extracellular] + D-mannose [extracellular]. symport: D-mannose, H+ [e]<=>[c], encoded by KLMA_50363.
- H+ [extracellular] + D-mannose [extracellular] → H+ [cytoplasm] + D-mannose [cytoplasm]. symport: D-mannose, H+ [e]<=>[c], encoded by KLMA_10545.
- H+ [cytoplasm] + D-mannose [cytoplasm] → H+ [extracellular] + D-mannose [extracellular]. symport: D-mannose, H+ [e]<=>[c], encoded by KLMA_10545.
- H+ [extracellular] + D-mannose [extracellular] → H+ [cytoplasm] + D-mannose [cytoplasm]. symport: D-mannose, H+ [e]<=>[c], encoded by KLMA_50364.
- H+ [cytoplasm] + D-mannose [cytoplasm] → H+ [extracellular] + D-mannose [extracellular]. symport: D-mannose, H+ [e]<=>[c], encoded by KLMA_50364.
- H+ [extracellular] + D-mannose [extracellular] → H+ [cytoplasm] + D-mannose [cytoplasm]. symport: D-mannose, H+ [e]<=>[c], encoded by KLMA_60507.
- H+ [cytoplasm] + D-mannose [cytoplasm] → H+ [extracellular] + D-mannose [extracellular]. symport: D-mannose, H+ [e]<=>[c], encoded by KLMA_60507.
- H+ [extracellular] + D-mannose [extracellular] → H+ [cytoplasm] + D-mannose [cytoplasm]. symport: D-mannose, H+ [e]<=>[c], encoded by KLMA_30607.
- H+ [cytoplasm] + D-mannose [cytoplasm] → H+ [extracellular] + D-mannose [extracellular]. symport: D-mannose, H+ [e]<=>[c], encoded by KLMA_30607.
- H+ [extracellular] + D-mannose [extracellular] → H+ [cytoplasm] + D-mannose [cytoplasm]. symport: D-mannose, H+ [e]<=>[c], encoded by KLMA_60180.
- H+ [cytoplasm] + D-mannose [cytoplasm] → H+ [extracellular] + D-mannose [extracellular]. symport: D-mannose, H+ [e]<=>[c], encoded by KLMA_60180.
- H+ [extracellular] + D-mannose [extracellular] → H+ [cytoplasm] + D-mannose [cytoplasm]. symport: D-mannose, H+ [e]<=>[c], encoded by KLMA_70145.
- H+ [cytoplasm] + D-mannose [cytoplasm] → H+ [extracellular] + D-mannose [extracellular]. symport: D-mannose, H+ [e]<=>[c], encoded by KLMA_70145.
- H+ [extracellular] + D-mannose [extracellular] → H+ [cytoplasm] + D-mannose [cytoplasm]. symport: D-mannose, H+ [e]<=>[c], encoded by KLMA_80101.
- H+ [cytoplasm] + D-mannose [cytoplasm] → H+ [extracellular] + D-mannose [extracellular]. symport: D-mannose, H+ [e]<=>[c], encoded by KLMA_80101.
- H+ [extracellular] + D-mannose [extracellular] → H+ [cytoplasm] + D-mannose [cytoplasm]. symport: D-mannose, H+ [e]<=>[c], encoded by KLMA_10546.
- H+ [cytoplasm] + D-mannose [cytoplasm] → H+ [extracellular] + D-mannose [extracellular]. symport: D-mannose, H+ [e]<=>[c], encoded by KLMA_10546.
- H+ [extracellular] + D-mannose [extracellular] → H+ [cytoplasm] + D-mannose [cytoplasm]. symport: D-mannose, H+ [e]<=>[c], encoded by KLMA_10547.
- H+ [cytoplasm] + D-mannose [cytoplasm] → H+ [extracellular] + D-mannose [extracellular]. symport: D-mannose, H+ [e]<=>[c], encoded by KLMA_10547.
- H+ [extracellular] + D-mannose [extracellular] → H+ [cytoplasm] + D-mannose [cytoplasm]. symport: D-mannose, H+ [e]<=>[c], encoded by KLMA_50032.
- H+ [cytoplasm] + D-mannose [cytoplasm] → H+ [extracellular] + D-mannose [extracellular]. symport: D-mannose, H+ [e]<=>[c], encoded by KLMA_50032.
- H+ [extracellular] + D-mannose [extracellular] → H+ [cytoplasm] + D-mannose [cytoplasm]. symport: D-mannose, H+ [e]<=>[c], encoded by KLMA_80389.
- H+ [cytoplasm] + D-mannose [cytoplasm] → H+ [extracellular] + D-mannose [extracellular]. symport: D-mannose, H+ [e]<=>[c], encoded by KLMA_80389.
- H+ [extracellular] + D-mannose [extracellular] → H+ [cytoplasm] + D-mannose [cytoplasm]. symport: D-mannose, H+ [e]<=>[c], encoded by KLMA_70003.
- H+ [cytoplasm] + D-mannose [cytoplasm] → H+ [extracellular] + D-mannose [extracellular]. symport: D-mannose, H+ [e]<=>[c], encoded by KLMA_70003.
- H+ [extracellular] + D-mannose [extracellular] → H+ [cytoplasm] + D-mannose [cytoplasm]. symport: D-mannose, H+ [e]<=>[c], encoded by KLMA_80273.
- H+ [cytoplasm] + D-mannose [cytoplasm] → H+ [extracellular] + D-mannose [extracellular]. symport: D-mannose, H+ [e]<=>[c], encoded by KLMA_80273.
- H+ [extracellular] + D-mannose [extracellular] → H+ [cytoplasm] + D-mannose [cytoplasm]. symport: D-mannose, H+ [e]<=>[c], encoded by KLMA_50360.
- H+ [cytoplasm] + D-mannose [cytoplasm] → H+ [extracellular] + D-mannose [extracellular]. symport: D-mannose, H+ [e]<=>[c], encoded by KLMA_50360.
- H+ [extracellular] + D-mannose [extracellular] → H+ [cytoplasm] + D-mannose [cytoplasm]. symport: D-mannose, H+ [e]<=>[c], encoded by KLMA_50361.
- H+ [cytoplasm] + D-mannose [cytoplasm] → H+ [extracellular] + D-mannose [extracellular]. symport: D-mannose, H+ [e]<=>[c], encoded by KLMA_50361.
- D-mannose [extracellular] → D-mannose [cytoplasm]. diffusion: D-mannose [e]<=>[c], encoded by KLMA_50362.
- D-mannose [cytoplasm] → D-mannose [extracellular]. diffusion: D-mannose [e]<=>[c], encoded by KLMA_50362.
- D-mannose [extracellular] → D-mannose [cytoplasm]. diffusion: D-mannose [e]<=>[c], encoded by KLMA_20402.
- D-mannose [cytoplasm] → D-mannose [extracellular]. diffusion: D-mannose [e]<=>[c], encoded by KLMA_20402.
- D-mannose [extracellular] → D-mannose [cytoplasm]. diffusion: D-mannose [e]<=>[c], encoded by KLMA_20580.
- D-mannose [cytoplasm] → D-mannose [extracellular]. diffusion: D-mannose [e]<=>[c], encoded by KLMA_20580.
- D-mannose [extracellular] → D-mannose [cytoplasm]. diffusion: D-mannose [e]<=>[c], encoded by KLMA_70050.
- D-mannose [cytoplasm] → D-mannose [extracellular]. diffusion: D-mannose [e]<=>[c], encoded by KLMA_70050.
- D-mannose [extracellular] → D-mannose [cytoplasm]. diffusion: D-mannose [e]<=>[c], encoded by KLMA_20830.
- D-mannose [cytoplasm] → D-mannose [extracellular]. diffusion: D-mannose [e]<=>[c], encoded by KLMA_20830.
- D-mannose [extracellular] → D-mannose [cytoplasm]. diffusion: D-mannose [e]<=>[c], encoded by KLMA_30010.
- D-mannose [cytoplasm] → D-mannose [extracellular]. diffusion: D-mannose [e]<=>[c], encoded by KLMA_30010.
- D-mannose [extracellular] → D-mannose [cytoplasm]. diffusion: D-mannose [e]<=>[c], encoded by KLMA_30728.
- D-mannose [cytoplasm] → D-mannose [extracellular]. diffusion: D-mannose [e]<=>[c], encoded by KLMA_30728.
- D-mannose [extracellular] → D-mannose [cytoplasm]. diffusion: D-mannose [e]<=>[c], encoded by KLMA_80005.
- D-mannose [cytoplasm] → D-mannose [extracellular]. diffusion: D-mannose [e]<=>[c], encoded by KLMA_80005.
- D-mannose [extracellular] → D-mannose [cytoplasm]. diffusion: D-mannose [e]<=>[c], encoded by KLMA_20638.
- D-mannose [cytoplasm] → D-mannose [extracellular]. diffusion: D-mannose [e]<=>[c], encoded by KLMA_20638.
- D-mannose [extracellular] → D-mannose [cytoplasm]. diffusion: D-mannose [e]<=>[c], encoded by KLMA_50363.
- D-mannose [cytoplasm] → D-mannose [extracellular]. diffusion: D-mannose [e]<=>[c], encoded by KLMA_50363.
- D-mannose [extracellular] → D-mannose [cytoplasm]. diffusion: D-mannose [e]<=>[c], encoded by KLMA_10545.
- D-mannose [cytoplasm] → D-mannose [extracellular]. diffusion: D-mannose [e]<=>[c], encoded by KLMA_10545.
- D-mannose [extracellular] → D-mannose [cytoplasm]. diffusion: D-mannose [e]<=>[c], encoded by KLMA_50364.
- D-mannose [cytoplasm] → D-mannose [extracellular]. diffusion: D-mannose [e]<=>[c], encoded by KLMA_50364.
- D-mannose [extracellular] → D-mannose [cytoplasm]. diffusion: D-mannose [e]<=>[c], encoded by KLMA_60507.
- D-mannose [cytoplasm] → D-mannose [extracellular]. diffusion: D-mannose [e]<=>[c], encoded by KLMA_60507.
- D-mannose [extracellular] → D-mannose [cytoplasm]. diffusion: D-mannose [e]<=>[c], encoded by KLMA_30607.
- D-mannose [cytoplasm] → D-mannose [extracellular]. diffusion: D-mannose [e]<=>[c], encoded by KLMA_30607.
- D-mannose [extracellular] → D-mannose [cytoplasm]. diffusion: D-mannose [e]<=>[c], encoded by KLMA_60180.
- D-mannose [cytoplasm] → D-mannose [extracellular]. diffusion: D-mannose [e]<=>[c], encoded by KLMA_60180.
- D-mannose [extracellular] → D-mannose [cytoplasm]. diffusion: D-mannose [e]<=>[c], encoded by KLMA_70145.
- D-mannose [cytoplasm] → D-mannose [extracellular]. diffusion: D-mannose [e]<=>[c], encoded by KLMA_70145.
- D-mannose [extracellular] → D-mannose [cytoplasm]. diffusion: D-mannose [e]<=>[c], encoded by KLMA_80101.
- D-mannose [cytoplasm] → D-mannose [extracellular]. diffusion: D-mannose [e]<=>[c], encoded by KLMA_80101.
- D-mannose [extracellular] → D-mannose [cytoplasm]. diffusion: D-mannose [e]<=>[c], encoded by KLMA_10546.
- D-mannose [cytoplasm] → D-mannose [extracellular]. diffusion: D-mannose [e]<=>[c], encoded by KLMA_10546.
- D-mannose [extracellular] → D-mannose [cytoplasm]. diffusion: D-mannose [e]<=>[c], encoded by KLMA_10547.
- D-mannose [cytoplasm] → D-mannose [extracellular]. diffusion: D-mannose [e]<=>[c], encoded by KLMA_10547.
- D-mannose [extracellular] → D-mannose [cytoplasm]. diffusion: D-mannose [e]<=>[c], encoded by KLMA_50032.
- D-mannose [cytoplasm] → D-mannose [extracellular]. diffusion: D-mannose [e]<=>[c], encoded by KLMA_50032.
- D-mannose [extracellular] → D-mannose [cytoplasm]. diffusion: D-mannose [e]<=>[c], encoded by KLMA_80389.
- D-mannose [cytoplasm] → D-mannose [extracellular]. diffusion: D-mannose [e]<=>[c], encoded by KLMA_80389.
- D-mannose [extracellular] → D-mannose [cytoplasm]. diffusion: D-mannose [e]<=>[c], encoded by KLMA_70003.
- D-mannose [cytoplasm] → D-mannose [extracellular]. diffusion: D-mannose [e]<=>[c], encoded by KLMA_70003.
- D-mannose [extracellular] → D-mannose [cytoplasm]. diffusion: D-mannose [e]<=>[c], encoded by KLMA_80273.
- D-mannose [cytoplasm] → D-mannose [extracellular]. diffusion: D-mannose [e]<=>[c], encoded by KLMA_80273.
- D-mannose [extracellular] → D-mannose [cytoplasm]. diffusion: D-mannose [e]<=>[c], encoded by KLMA_50360.
- D-mannose [cytoplasm] → D-mannose [extracellular]. diffusion: D-mannose [e]<=>[c], encoded by KLMA_50360.
- D-mannose [extracellular] → D-mannose [cytoplasm]. diffusion: D-mannose [e]<=>[c], encoded by KLMA_50361.
- D-mannose [cytoplasm] → D-mannose [extracellular]. diffusion: D-mannose [e]<=>[c], encoded by KLMA_50361.
- H+ [extracellular] + D-ornithine [extracellular] → H+ [cytoplasm] + D-ornithine [cytoplasm]. symport: D-ornithine, H+ [e]=>[c], encoded by KLMA_50040.
- H+ [extracellular] + D-ornithine [cytoplasm] → H+ [cytoplasm] + D-ornithine [extracellular]. antiport: D-ornithine vs H+ [e]<=>[c], encoded by KLMA_70354.
- H+ [extracellular] + D-ornithine [extracellular] → H+ [cytoplasm] + D-ornithine [cytoplasm]. symport: D-ornithine, H+ [e]=>[c], encoded by KLMA_30073.
- H+ [extracellular] + D-ornithine [cytoplasm] → H+ [cytoplasm] + D-ornithine [extracellular]. antiport: D-ornithine vs H+ [e]<=>[c], encoded by KLMA_60531.
- H+ [extracellular] + D-ornithine [extracellular] → H+ [cytoplasm] + D-ornithine [cytoplasm]. symport: D-ornithine, H+ [e]=>[c], encoded by KLMA_30017.
- H+ [extracellular] + D-ornithine [cytoplasm] → H+ [cytoplasm] + D-ornithine [extracellular]. antiport: D-ornithine vs H+ [e]<=>[c], encoded by KLMA_60041.
- H+ [extracellular] + D-ornithine [extracellular] → H+ [cytoplasm] + D-ornithine [cytoplasm]. symport: D-ornithine, H+ [e]=>[c], encoded by KLMA_60221.
- H+ [extracellular] + D-ornithine [cytoplasm] → H+ [cytoplasm] + D-ornithine [extracellular]. antiport: D-ornithine vs H+ [e]<=>[c], encoded by KLMA_30093.
- H+ [extracellular] + D-ornithine [extracellular] → H+ [cytoplasm] + D-ornithine [cytoplasm]. symport: D-ornithine, H+ [e]=>[c], encoded by KLMA_50232.
- H+ [extracellular] + D-ornithine [cytoplasm] → H+ [cytoplasm] + D-ornithine [extracellular]. antiport: D-ornithine vs H+ [e]<=>[c], encoded by KLMA_20795.
- H+ [extracellular] + D-ornithine [extracellular] → H+ [cytoplasm] + D-ornithine [cytoplasm]. symport: D-ornithine, H+ [e]=>[c], encoded by KLMA_30352.
- H+ [extracellular] + D-ornithine [cytoplasm] → H+ [cytoplasm] + D-ornithine [extracellular]. antiport: D-ornithine vs H+ [e]<=>[c], encoded by KLMA_20485.
- H+ [extracellular] + D-ornithine [extracellular] → H+ [cytoplasm] + D-ornithine [cytoplasm]. symport: D-ornithine, H+ [e]=>[c], encoded by KLMA_50507.
- H+ [extracellular] + D-ornithine [cytoplasm] → H+ [cytoplasm] + D-ornithine [extracellular]. antiport: D-ornithine vs H+ [e]<=>[c], encoded by KLMA_20592.
- H+ [extracellular] + D-ornithine [extracellular] → H+ [cytoplasm] + D-ornithine [cytoplasm]. symport: D-ornithine, H+ [e]=>[c], encoded by KLMA_10532.
- H+ [extracellular] + D-ornithine [cytoplasm] → H+ [cytoplasm] + D-ornithine [extracellular]. antiport: D-ornithine vs H+ [e]<=>[c], encoded by KLMA_50433.